. (ModelSEED/MicrobiomeNotebooks): Nitrogen metabolism
Organism: Holdemanella biformis DSM 3989
3 reactions and 1 gene.
The model file names no subsystems; reactions are grouped by the subsystem or pathway that their identifiers have in BiGG, VMH, KEGG or MetaCyc, so a group may be only a fragment of its pathway.

1. ammonia:NAD+ oxidoreductase (rxn00109_c0), EC 1.7.1.10, 1.7.99.1
   H2O + NAD + NH3 <-> NADH + 2 H+ + Hydroxylamine  (cytosol)
   Genes: KJCAKO_06400 or KJCAKO_06400

2. carbamate hydro-lyase (rxn05064_c0), EC 3.5.1.110, 4.2.1.104
   2 H+ + Carbamate -> CO2 + NH3  (cytosol)

3. carbonate hydro-lyase (carbon-dioxide-forming) (rxn00102_c0), EC 4.2.1.1
   H2O + CO2 -> H+ + H2CO3  (cytosol)